Thiamine metabolism in an organism or community that the file does not name
Subsystem of A. balhimycina genome-scale model (Fxe/biomodels), a genome-scale metabolic model of an organism or community that the file does not name. It holds 3 reactions and 3 genes.

- AHMP + ATP => ADP + AHMPP in the cytoplasm. phosphomethylpyrimidine kinase (EC 2.7.4.7), encoded by Contig1978.orf6.
- AHMPP + THZP => PPI + THMP in the cytoplasm. thiamine-phosphate diphosphorylase (EC 2.5.1.3), encoded by Contig1978.orf1.
- ATP + THMP => ADP + TPP in the cytoplasm. thiamine-phosphate kinase (EC 2.7.4.16), encoded by Contig1726.orf3.

Genes: Contig1726.orf3, Contig1978.orf1, Contig1978.orf6